One subsystem of 1327635.0 (lanl/friendlyNets), a genome-scale metabolic model of Sphingomonas psychrotolerans: 18 reactions and 29 genes.
The model file names no subsystems; reactions are grouped by the subsystem or pathway that their identifiers have in BiGG, VMH, KEGG or MetaCyc, so a group may be only a fragment of its pathway.

1. ATP:oxaloacetate carboxy-lyase (transphosphorylating;phosphoenolpyruvate-forming), EC 4.1.1.49
   Oxaloacetate + ATP → CO2 + Phosphoenolpyruvate + ADP  (cytosol)
   Genes: WP_100281056.1

2. 2-phospho-D-glycerate hydro-lyase (phosphoenolpyruvate-forming), EC 4.2.1.11
   2-Phospho-D-glycerate ⇌ H2O + Phosphoenolpyruvate  (cytosol)
   Genes: WP_100281269.1

3. D-Glyceraldehyde-3-phosphate:NAD+ oxidoreductase(phosphorylating), EC 1.2.1.12, 1.2.1.59
   NAD + Phosphate + Glyceraldehyde3-phosphate ⇌ 1,3-Bisphospho-D-glycerate + NADH + H+  (cytosol)
   Genes: WP_100281100.1

4. ATP:3-phospho-D-glycerate 1-phosphotransferase, EC 2.7.2.3
   3-Phosphoglycerate + ATP ⇌ ADP + 1,3-Bisphospho-D-glycerate  (cytosol)
   Genes: WP_100281101.1

5. beta-D-Glucose 6-phosphate ketol-isomerase, EC 5.3.1.9
   beta-D-Glucose 6-phosphate ⇌ D-fructose-6-phosphate  (cytosol)
   Genes: WP_100284395.1

6. (S)-Lactate:NAD+ oxidoreductase, EC 1.1.1.27
   NAD + L-Lactate ⇌ NADH + Pyruvate + H+  (cytosol)
   Genes: WP_100280623.1 or WP_158298680.1

7. ATP:pyruvate 2-O-phosphotransferase, EC 2.7.1.40
   ATP + Pyruvate → ADP + Phosphoenolpyruvate + H+  (cytosol)
   Genes: WP_100284531.1

8. pyruvate:thiamin diphosphate acetaldehydetransferase (decarboxylating), EC 1.2.4.1, 2.2.1.6, 4.1.1.1
   Pyruvate + TPP + H+ → CO2 + 2-Hydroxyethyl-ThPP  (cytosol)
   Genes: (WP_100280563.1 and WP_100280564.1) or (WP_100281266.1 and WP_100281265.1)

9. 2-(alpha-Hydroxyethyl)thiamine diphosphate:lipoamide, EC 1.2.4.1
   2-Hydroxyethyl-ThPP + Lipoamide ⇌ S-Acetyldihydrolipoamide + TPP  (cytosol)
   Genes: WP_100281266.1 and WP_100281265.1

10. acetyl-CoA:enzyme N6-(dihydrolipoyl)lysine S-acetyltransferase, EC 2.3.1.12
   Acetyl-CoA + Dihydrolipoamide ⇌ CoA + S-Acetyldihydrolipoamide  (cytosol)
   Genes: WP_100282069.1

11. D-glyceraldehyde-3-phosphate aldose-ketose-isomerase, EC 5.3.1.1
   Glyceraldehyde3-phosphate ⇌ Glycerone-phosphate  (cytosol)
   Genes: WP_100281436.1

12. 2-Phospho-D-glycerate 2,3-phosphomutase, EC 5.4.2.1, 5.4.2.11, 5.4.2.12
   2-Phospho-D-glycerate ⇌ 3-Phosphoglycerate  (cytosol)
   Genes: WP_100283546.1

13. Ethanol:NAD+ oxidoreductase, EC 1.1.1.1, 1.1.1.71
   Ethanol + NAD ⇌ NADH + H+ + Acetaldehyde  (cytosol)
   Genes: WP_100283364.1 or WP_100281082.1 or WP_100280747.1

14. Acetaldehyde:NAD+ oxidoreductase, EC 1.2.1.3, 1.2.1.5
   H2O + NAD + Acetaldehyde → NADH + Acetate + 2 H+  (cytosol)
   Genes: WP_100283310.1 or WP_100282098.1 or WP_100283322.1 or WP_100283781.1 or WP_199560326.1 or WP_100281504.1

15. Acetate:CoA ligase (ADP-forming), EC 6.2.1.13
   Acetate + ATP + CoA → ADP + Phosphate + Acetyl-CoA  (cytosol)
   Genes: WP_100283309.1 or WP_100284488.1

16. Acetate:CoA ligase (AMP-forming), EC 6.2.1.1
   ATP + CoA + Acetate → PPi + AMP + Acetyl-CoA + H+  (cytosol)
   Genes: WP_100283460.1

17. D-glucose 1-epimerase, EC 5.1.3.3
   D-Glucose ⇌ beta-D-Glucose  (cytosol)
   Genes: WP_100283090.1 or WP_199560265.1

18. alpha-D-Glucose 1-phosphate 1,6-phosphomutase, EC 5.4.2.2, 5.4.2.5
   Glucose-1-phosphate → D-glucose-6-phosphate  (cytosol)

Genes: WP_100281056.1, WP_100281266.1, WP_100281265.1, WP_100283309.1, WP_100284488.1, WP_100284531.1, WP_100281100.1, WP_100283310.1, WP_100282098.1, WP_100283322.1, WP_100283781.1, WP_199560326.1, WP_100281504.1, WP_100284395.1, WP_100280623.1, WP_158298680.1, WP_100281436.1, WP_100282069.1, WP_100281101.1, WP_100283546.1, WP_100283364.1, WP_100281082.1, WP_100280747.1, WP_100280563.1, WP_100280564.1, WP_100281269.1, WP_100283460.1, WP_100283090.1, WP_199560265.1

Subsystem: Glycolysis / Gluconeogenesis